One subsystem of AGORA2 Ruminococcus nov ERR2230055, a genome-scale metabolic model of Ruminococcus nov ERR2230055, version 2.01: 15 reactions and 8 genes.

1. alkaline phosphatase (Dihydroneopterin), EC 3.1.3.1
   7,8-dihydroneopterin 3-triphosphate(4-) + 3 H2O => Dihydroneopterin + 2 H+ + 3 phosphate  (cytosol)
   Genes: ERR2230055.contigs.RAST.CDS.1209

2. Meso-diaminopimelate D-dehydrogenase, EC 1.4.1.16
   meso-2,6-Diaminoheptanedioate + H2O + NADP+ <=> H+ + L-2-Amino-6-oxopimelate + NADPH + Ammonium  (cytosol)
   Genes: ERR2230055.contigs.RAST.CDS.1769

3. dihydrofolate synthase, EC 6.3.2.12
   ATP + Dihydropteroate + L-glutamate => ADP + 7,8-Dihydrofolate + H+ + phosphate  (cytosol)
   Genes: ERR2230055.contigs.RAST.CDS.1597 and ERR2230055.contigs.RAST.CDS.1597

4. tetrahydrofolate NADP oxidoreductase, reversed, EC 1.5.1.3
   Folate + H+ + 2 NADPH => 2 NADP+ + 5,6,7,8-Tetrahydrofolate  (cytosol)

5. TetrahydrofolateL-glutamate gamma-ligase (ADP-forming), EC 6.3.2.17
   ATP + L-glutamate + 5,6,7,8-Tetrahydrofolate => ADP + H+ + phosphate + Tetrahydrofolyl-[Glu](2)  (cytosol)
   Genes: ERR2230055.contigs.RAST.CDS.1597 and ERR2230055.contigs.RAST.CDS.1597

6. Formate-Tetrahydrofolate Ligase, EC 6.3.2.17
   ATP + Formate + 5,6,7,8-Tetrahydrofolate => 10-Formyltetrahydrofolate + ADP + phosphate  (cytosol)
   Genes: ERR2230055.contigs.RAST.CDS.1322

7. Folylpolyglutamate Synthetase (10Fthf), EC 6.3.2.17
   10-Formyltetrahydrofolate + ATP + 4 L-glutamate => 10-formyltetrahydrofolate-[Glu](5) + ADP + 3 H2O + H+ + phosphate  (cytosol)
   Genes: ERR2230055.contigs.RAST.CDS.1597 and ERR2230055.contigs.RAST.CDS.1597

8. Methenyltetrahydrofolate Cyclohydrolase, EC 3.5.4.9
   H2O + 5,10-Methenyltetrahydrofolate <=> 10-Formyltetrahydrofolate + H+  (cytosol)
   Genes: ERR2230055.contigs.RAST.CDS.1322 or (ERR2230055.contigs.RAST.CDS.1642 and ERR2230055.contigs.RAST.CDS.1642)

9. 5-Formethyltetrahydrofolate Cyclo-Ligase, EC 6.3.3.2
   5-formyltetrahydrofolate(2-) + ATP => ADP + 5,10-Methenyltetrahydrofolate + phosphate  (cytosol)
   Genes: ERR2230055.contigs.RAST.CDS.3128

10. Methylenetetrahydrofolate Dehydrogenase (NADP), EC 1.5.1.5
   5,10-Methylenetetrahydrofolate + NADP+ <=> 5,10-Methenyltetrahydrofolate + NADPH  (cytosol)
   Genes: ERR2230055.contigs.RAST.CDS.1642 and ERR2230055.contigs.RAST.CDS.1642

11. methylenetetrahydrofolate reductase NADPH2, EC 1.5.1.20
   5-Methyltetrahydrofolate + NADP+ <=> 2 H+ + 5,10-Methylenetetrahydrofolate + NADPH  (cytosol)
   Genes: ERR2230055.contigs.RAST.CDS.1044

12. GTP 7, 8-8, 9-Dihydrolase, EC 3.5.4.16
   GTP + H2O => Formamidopyrimidine nucleoside triphosphate  (cytosol)
   Genes: ERR2230055.contigs.RAST.CDS.2616

13. Formamidopyrimidine Nucleoside Triphosphate 7, 8-8, 9-Dihydrolase, EC 3.5.4.16
   Formamidopyrimidine nucleoside triphosphate + H2O => 2,5-Diaminopyrimidine nucleoside triphosphate + Formate + H+  (cytosol)
   Genes: ERR2230055.contigs.RAST.CDS.2616

14. GTP 7, 8-8, 9-Dihydrolase, EC 3.5.4.16
   2,5-Diaminopyrimidine nucleoside triphosphate => 2,5-Diamino-6-(5-triphosphoryl-3,4-trihydroxy-2-oxopentyl)- amino-4-oxopyrimidine  (cytosol)
   Genes: ERR2230055.contigs.RAST.CDS.2616

15. 2-Amino-4-Hydroxy-6- (Erythro-1, 2, 3-Trihydroxypropyl) Dihydropteridine Triphosphate 7, 8-8, 9-Dihydrolase, EC 3.5.4.16
   7,8-dihydroneopterin 3-triphosphate(4-) + H2O => 2,5-Diamino-6-(5-triphosphoryl-3,4-trihydroxy-2-oxopentyl)- amino-4-oxopyrimidine  (cytosol)
   Genes: ERR2230055.contigs.RAST.CDS.2616

Genes: ERR2230055.contigs.RAST.CDS.1209, ERR2230055.contigs.RAST.CDS.1769, ERR2230055.contigs.RAST.CDS.1597, ERR2230055.contigs.RAST.CDS.3128, ERR2230055.contigs.RAST.CDS.1322, ERR2230055.contigs.RAST.CDS.1044, ERR2230055.contigs.RAST.CDS.1642, ERR2230055.contigs.RAST.CDS.2616

Subsystem: Folate metabolism